Gut microbiome atlas model msp_1639: Folate biosynthesis
Organism: Desulfovibrio sp. An276 (metagenomic species pangenome msp_1639)
10 reactions.
The model file names no subsystems; reactions are grouped by the subsystem or pathway that their identifiers have in BiGG, VMH, KEGG or MetaCyc, so a group may be only a fragment of its pathway.

1. GTP 7,8-8,9-dihydrolase (rxn00302), EC 3.5.4.16
   H2O + GTP -> Formamidopyrimidine nucleoside triphosphate  (cytosol)

2. Formamidopyrimidine nucleoside triphosphate 7,8-8,9-dihydrolase (rxn03419), EC 3.5.4.16
   H2O + Formamidopyrimidine nucleoside triphosphate <-> Formate + H+ + 2,5-Diaminopyrimidine nucleoside triphosphate  (cytosol)

3. GTP 7,8-8,9-dihydrolase (rxn03421), EC 3.5.4.16, 6.-.-.-
   2,5-Diaminopyrimidine nucleoside triphosphate <-> 2,5-Diamino-6-(5'-triphosphoryl-3',4'-trihydroxy-2'-oxopentyl)- amino-4-oxopyrimidine  (cytosol)

4. 2-Amino-4-hydroxy-6-(erythro-1,2,3-trihydroxypropyl) (rxn03174), EC 3.5.4.16
   2,5-Diamino-6-(5'-triphosphoryl-3',4'-trihydroxy-2'-oxopentyl)- amino-4-oxopyrimidine -> H2O + 7,8-Dihydroneopterin 3'-triphosphate  (cytosol)

5. 2-Amino-4-hydroxy-6-(erythro-1,2,3-trihydroxypropyl) (rxn02986), EC 4.2.3.12
   7,8-Dihydroneopterin 3'-triphosphate <-> H+ + Triphosphate + 6-Pyruvoyltetrahydropterin  (cytosol)

6. Tetrahydrofolate:L-glutamate gamma-ligase (ADP-forming) (rxn00689), EC 6.3.2.17
   ATP + L-Glutamate + Tetrahydrofolate -> ADP + Phosphate + H+ + THF-L-glutamate  (cytosol)

7. 2-Amino-4-hydroxy-6-hydroxymethyl-7,8-dihydropteridine:4- (rxn02200), EC 2.5.1.15
   ABEE + 6-hydroxymethyl dihydropterin -> H2O + Dihydropteroate  (cytosol)

8. 7,8-dihydropteroate:L-glutamate ligase (ADP-forming) (rxn01603), EC 6.3.2.12, 6.3.2.17
   ATP + L-Glutamate + Dihydropteroate -> ADP + Phosphate + H+ + Dihydrofolate  (cytosol)

9. ATP:2-amino-4-hydroxy-6-hydroxymethyl-7,8-dihydropteridine (rxn02503), EC 2.7.6.3
   ATP + 6-hydroxymethyl dihydropterin -> AMP + 2-Amino-4-hydroxy-6-hydroxymethyl-7-8-dihydropteridinediphosphate  (cytosol)

10. 2-Amino-4-hydroxy-6-hydroxymethyl-7,8-dihydropteridine- (rxn02201), EC 2.5.1.15
   ABEE + 2-Amino-4-hydroxy-6-hydroxymethyl-7-8-dihydropteridinediphosphate -> PPi + Dihydropteroate  (cytosol)